Phosphatidylethanolamine Biosynthesis PE(24:0/18:3(9Z,12Z,15Z)) (SMP0015848, PW016720)

Organism: Homo sapiens
Category: Metabolite Pathway / Metabolic

Summary:
Phosphatidylethanolamines (PE) are a class of phospholipids that incorporate a phosphoric acid headgroup into a diacylglycerol backbone. They are the second most abundant phospholipid in eukaryotic cell membranes, and contrary to phosphatidylcholine, it is concentrated with phosphatidylserine in the cell membrane's inner leaflet. In Homo sapiens, there exist two phosphatidylethanolamine biosynthesis pathways. In the visualization, all enzymes that are dark green in colour are membrane-localized. The first pathway synthesizes phosphatidylethanolamine from ethanolamine via the Kennedy pathway. First, the cytosol-localized enzyme choline/ethanolamine kinase catalyzes the conversion of choline into phosphocholine. Second, choline-phosphate cytidylyltransferase, localized to the endoplasmic reticulum membrane, catalyzes the conversion of phosphocholine to CDP-choline. Last, choline/ethanolaminephosphotransferase catalyzes phosphatidylcholine biosynthesis from CDP-choline. It requires either magnesium or manganese ions as cofactors. Phosphatidylethanolamine is also synthesized from phosphatidylserine at the mitochondrial inner membrane by phosphatidylserine decarboxylase. Phosphatidylserine, itself, is synthesized using a base-exchange reaction with phosphatidylcholine. This reaction is catalyzed by phosphatidylserine synthase which is located in the endoplasmic reticulum membrane.

Proteins:
Phosphatidylserine synthase 1 (PTDSS1, P48651); Phosphatidylserine decarboxylase proenzyme (PISD, Q9UG56); Ethanolamine-phosphate cytidylyltransferase (PCYT2, Q99447); Choline/ethanolaminephosphotransferase 1 (CEPT1, Q9Y6K0); Choline kinase alpha (CHKA, P35790)

Metabolites:
Adenosine diphosphate; Adenosine triphosphate; CDP-Ethanolamine; Carbon dioxide; Choline; Cytidine monophosphate; Cytidine triphosphate; DG(24:0/18:3(9Z,12Z,15Z)/0:0); Ethanolamine; Hydrogen Ion; L-Serine; O-Phosphoethanolamine; PC(24:0/18:3(9Z,12Z,15Z)); PE(24:0/18:3(9Z,12Z,15Z)); PS(24:0/18:3(9Z,12Z,15Z)); Pyrophosphate

Reactions and transport:
1. Ethanolamine + Adenosine triphosphate => Adenosine diphosphate + Hydrogen Ion + O-Phosphoethanolamine; catalysed by Choline kinase alpha (CHKA); EC 2.7.1.82
2. Cytidine triphosphate + O-Phosphoethanolamine => CDP-Ethanolamine + Pyrophosphate; catalysed by Ethanolamine-phosphate cytidylyltransferase (PCYT2); EC 2.7.7.14
3. DG(24:0/18:3(9Z,12Z,15Z)/0:0) + CDP-Ethanolamine => Cytidine monophosphate + PE(24:0/18:3(9Z,12Z,15Z)); catalysed by Choline/ethanolaminephosphotransferase 1 (CEPT1)
4. L-Serine + PC(24:0/18:3(9Z,12Z,15Z)) => PS(24:0/18:3(9Z,12Z,15Z)) + Choline; catalysed by Phosphatidylserine synthase 1 (PTDSS1); EC 2.7.8.-
5. PS(24:0/18:3(9Z,12Z,15Z)) => PE(24:0/18:3(9Z,12Z,15Z)) + Carbon dioxide; catalysed by Phosphatidylserine decarboxylase proenzyme (PISD)

Linked pathways:
Phosphatidylcholine Biosynthesis via PC(24:0/18:3(9Z,12Z,15Z))

References:
PMID 22791820, PMID 10893425, PMID 19915674, PMID 1618328, PMID 16554811, PMID 15489334, PMID 9083101, PMID 14702039